103621.21 (emmamglass/ProbioticsAndWomensHealth): Transport
Organism: Actinomyces urogenitalis
38 reactions.
The model file names no subsystems; reactions are grouped by the subsystem or pathway that their identifiers have in BiGG, VMH, KEGG or MetaCyc, so a group may be only a fragment of its pathway.

1. Cotransport of L-alanine and H+ (rxn47859_c)
   2 L-Alanine [extracellular] + 2 H+ [extracellular] <-> 2 L-Alanine [cytosol] + 2 H+ [cytosol]

2. Light_rxn_2 (rxn31585_c)
   3 Phosphate [extracellular] + 3 ADP [cytosol] + 14 H+ [extracellular] <-> 3 H2O [cytosol] + 3 ATP [cytosol] + 11 H+ [cytosol]

3. Cotransport of L-methionine and H+ (rxn47471_c)
   2 L-Methionine [extracellular] + 2 H+ [extracellular] <-> 2 L-Methionine [cytosol] + 2 H+ [cytosol]

4. Thiamine Transport Via Abc System (rxn05177_c), EC 7.6.2.p
   Thiamin [extracellular] + H2O [extracellular] + ATP [cytosol] -> ADP [cytosol] + Phosphate [cytosol] + H+ [cytosol] + Thiamin [cytosol]

5. calcium efflux  via ABC system (rxn05513_c), EC 3.6.3.-, 3.6.3.8, 7.2.2.h
   Ca2+ [extracellular] + H2O [extracellular] + ATP [cytosol] <-> Ca2+ [cytosol] + ADP [cytosol] + Phosphate [cytosol] + H+ [cytosol]

6. Light_rxn_1 (rxn31584_c)
   2 NADPH [cytosol] + O2 [cytosol] + 14 H+ [cytosol] -> 2 H2O [extracellular] + 2 NADP [cytosol] + 12 H+ [extracellular]

7. TRANS-RXN0-240.cp (rxn29122_c)
   BIOT [extracellular] <-> BIOT [cytosol]

8. L-proline transport via diffusion (extracellular to periplasm) (rxn09193_c)
   L-Proline [extracellular] <-> L-Proline [cytosol]

9. Nonpolar-Amino-Acid-Transporting Atpase (rxn05168_c), EC 3.6.3.22
   L-Valine [extracellular] + H2O [extracellular] + ATP [cytosol] -> ADP [cytosol] + Phosphate [cytosol] + H+ [cytosol] + L-Valine [cytosol]

10. Chloride/Proton Antiport (rxn08233_c)
   2 Cl- [extracellular] + H+ [extracellular] <-> H+ [cytosol] + 2 Cl- [cytosol]

11. citrate/isocitrate antiport into peroxisome (rxn09861_c)
   Citrate [extracellular] + Isocitrate [extracellular] <-> Citrate [cytosol] + Isocitrate [cytosol]

12. ATP phosphohydrolase (polar-amino-acid-importing) (rxn18579_c), EC 3.6.3.21
   H2O [extracellular] + ATP [cytosol] + L-Tyrosine [extracellular] -> ADP [cytosol] + Phosphate [cytosol] + H+ [cytosol] + L-Tyrosine [cytosol]

13. Cotransport of L-phenylalanine and H+ (rxn40745_c)
   2 L-Phenylalanine [extracellular] + 2 H+ [extracellular] <-> 2 L-Phenylalanine [cytosol] + 2 H+ [cytosol]

14. Cotransport of L-leucine and H+ (rxn46214_c)
   2 H+ [extracellular] + 2 L-Leucine [extracellular] <-> 2 H+ [cytosol] + 2 L-Leucine [cytosol]

15. cobalt (Co+2) transport via diffusion (extracellular to periplasm) (rxn08241_c)
   Co2+ [extracellular] <-> Co2+ [cytosol]

16. sulfate transport via sodium symport (rxn12811_c)
   Sulfate [extracellular] + 2 Na+ [extracellular] <-> 2 Na+ [cytosol] + Sulfate [cytosol]

17. transport of so42- [extraorganism-cytosol](secondary symport) (rxn12369_c)
   Sulfate [extracellular] + H+ [extracellular] <-> Sulfate [cytosol] + H+ [cytosol]

18. Cotransport of L-cysteine and H+ (rxn47074_c)
   2 L-Cysteine [extracellular] + 2 H+ [extracellular] <-> 2 H+ [cytosol] + 2 L-Cysteine [cytosol]

19. L-proline transport via ABC system (periplasm) (rxn09187_c), EC 3.6.3.22
   H2O [extracellular] + ATP [cytosol] + L-Proline [extracellular] -> ADP [cytosol] + Phosphate [cytosol] + H+ [cytosol] + L-Proline [cytosol]

20. Pyridoxine active transporter (COG3601_c)
   H2O [cytosol] + ATP [cytosol] + Pyridoxol [extracellular] -> ADP [cytosol] + Phosphate [cytosol] + H+ [cytosol] + Pyridoxol [cytosol]

21. Nicotinamide Transport (rxn10867_c)
   Nicotinamide [extracellular] <-> Nicotinamide [cytosol]

22. Intracellular_H2O2_transport (rxn31565_c)
   H2O2 [extracellular] <-> H2O2 [cytosol]

23. Folate Transport Via Proton Simport (rxn05255_c)
   Folate [extracellular] + H+ [extracellular] <-> H+ [cytosol] + Folate [cytosol]

24. deoxycytidine transport via diffusion (extracellular to periplasm) (rxn08317_c)
   Deoxycytidine [extracellular] <-> Deoxycytidine [cytosol]

25. adenosine transport via diffusion (extracellular to periplasm) (rxn08069_c)
   Adenosine [extracellular] <-> Adenosine [cytosol]

26. Abc-Type Manganese Permease Complex (rxn05149_c), EC 3.6.3.35, 3.A.1.15.-, 7.2.2.c
   Mn2+ [extracellular] + H2O [extracellular] + ATP [cytosol] <-> Mn2+ [cytosol] + ADP [cytosol] + Phosphate [cytosol] + H+ [cytosol]

27. magnesium transport in/out via permease (no H+) (rxn05616_c), EC 1.A.35.-.-
   Mg [extracellular] <-> Mg [cytosol]

28. Riboflavin Transport In Via Proton Symport (rxn05645_c)
   H+ [extracellular] + Riboflavin [extracellular] <-> H+ [cytosol] + Riboflavin [cytosol]

29. tryptophan uptake (rxn05222_c)
   L-Tryptophan [extracellular] <-> L-Tryptophan [cytosol]

30. Cotransport of L-histidine and H+ (rxn44825_c)
   2 H+ [extracellular] + 2 L-Histidine [extracellular] <-> 2 H+ [cytosol] + 2 L-Histidine [cytosol]

31. Aspartate-glutamate transporter (rxn13231_c)
   L-Glutamate [extracellular] + L-Aspartate [extracellular] <-> L-Glutamate [cytosol] + L-Aspartate [cytosol]

32. L-lysine transport via diffusion (extracellular to periplasm) (rxn08856_c)
   L-Lysine [extracellular] <-> L-Lysine [cytosol]

33. L-threonine transport via diffusion (extracellular to periplasm) (rxn09307_c)
   L-Threonine [extracellular] <-> L-Threonine [cytosol]

34. sodium independent glutamine/arginine exchange (rxn27379_c)
   L-Arginine [extracellular] + L-Glutamine [extracellular] <-> L-Arginine [cytosol] + L-Glutamine [cytosol]

35. Cotransport of L-glycine and H+ (rxn42058_c)
   2 Glycine [extracellular] + 2 H+ [extracellular] <-> 2 Glycine [cytosol] + 2 H+ [cytosol]

36. Trans-Rxnbwi-115637.Ce.Maizeexp.Ile_Ile (rxn05244_c)
   H+ [extracellular] + L-Isoleucine [extracellular] <-> H+ [cytosol] + L-Isoleucine [cytosol]

37. Cotransport of L-serine and H+ (rxn42988_c)
   2 L-Serine [extracellular] + 2 H+ [extracellular] <-> 2 L-Serine [cytosol] + 2 H+ [cytosol]

38. Asparagine/Na+ symporter (rxn34491_c)
   L-Asparagine [extracellular] + Na+ [extracellular] <-> L-Asparagine [cytosol] + Na+ [cytosol]